Beta oxidation of di-unsaturated fatty acids (n-6) (mitochondrial) in Homo sapiens
Subsystem of Recon4_BRCA (SysBioChalmers/EnzymeConstrained_humanModels), a genome-scale metabolic model of Homo sapiens. It holds 19 reactions and 15 genes.

1. HMR_3275, EC 1.3.8.7, 1.3.8.8, 1.3.8.9, 1.3.99.-
   FAD + linoleoyl-CoA -> FADH2 + trans,cis,cis-2,9,12-octadecatrienoyl-CoA  (mitochondria)
   Genes: ACADVL or ACADL or ACADM or ACAD9

2. HMR_3277, EC 4.2.1.17
   H2O + trans,cis,cis-2,9,12-octadecatrienoyl-CoA -> (3S)-3-hydroxylinoleoyl-CoA  (mitochondria)
   Genes: HADHA or ECHS1

3. HMR_3278, EC 1.1.1.35, 1.1.1.211
   (3S)-3-hydroxylinoleoyl-CoA + NAD+ -> 3-oxolinoleoyl-CoA + H+ + NADH  (mitochondria)
   Genes: HSD17B10 or HADHA or HADH

4. HMR_3279, EC 2.3.1.16, 1.1.1.211
   3-oxolinoleoyl-CoA + CoA -> acetyl-CoA + cis,cis-palmito-7,10-dienoyl-CoA  (mitochondria)
   Genes: HADHA or HADHB or ACAA2

5. HMR_3280, EC 1.3.8.7, 1.3.8.8, 1.3.8.9, 1.3.99.-
   cis,cis-palmito-7,10-dienoyl-CoA + FAD -> FADH2 + trans,cis,cis-2,7,10-hexadecatrienoyl-CoA  (mitochondria)
   Genes: ACADVL or ACADL or ACADM or ACAD9

6. HMR_3281, EC 4.2.1.17
   H2O + trans,cis,cis-2,7,10-hexadecatrienoyl-CoA -> (3S)-3-hydroxy-cis,cis-palmito-7,10-dienoyl-CoA  (mitochondria)
   Genes: HADHA or ECHS1

7. HMR_3282, EC 1.1.1.35, 1.1.1.211
   (3S)-3-hydroxy-cis,cis-palmito-7,10-dienoyl-CoA + NAD+ -> 3-oxo-cis,cis-7,10-hexadecadienoyl-CoA + H+ + NADH  (mitochondria)
   Genes: HSD17B10 or HADHA or HADH

8. HMR_3283, EC 2.3.1.16, 1.1.1.211
   3-oxo-cis,cis-7,10-hexadecadienoyl-CoA + CoA -> acetyl-CoA + cis,cis-myristo-5,8-dienoyl-CoA  (mitochondria)
   Genes: HADHA or HADHB or ACAA2

9. HMR_3284, EC 1.3.8.7, 1.3.8.8, 1.3.8.9, 1.3.99.-
   cis,cis-myristo-5,8-dienoyl-CoA + FAD -> FADH2 + trans-2-cis,cis-5,8-tetradecatrienoyl-CoA  (mitochondria)
   Genes: ACADVL or ACADL or ACADM or ACAD9

10. HMR_3285, EC 4.2.1.17
   H2O + trans-2-cis,cis-5,8-tetradecatrienoyl-CoA -> 3(S)-hydroxy-(5Z,8Z)-tetradecadienoyl-CoA  (mitochondria)
   Genes: HADHA or ECHS1

11. HMR_3286, EC 1.1.1.35, 1.1.1.211
   3(S)-hydroxy-(5Z,8Z)-tetradecadienoyl-CoA + NAD+ -> 3-oxo-cis,cis-5,8-tetradecadienoyl-CoA + H+ + NADH  (mitochondria)
   Genes: HSD17B10 or HADHA or HADH

12. HMR_3287, EC 2.3.1.16, 1.1.1.211
   3-oxo-cis,cis-5,8-tetradecadienoyl-CoA + CoA -> acetyl-CoA + cis,cis-3,6-dodecadienoyl-CoA  (mitochondria)
   Genes: HADHA or HADHB or ACAA2

13. HMR_3288, EC 5.3.3.8, 5.3.3.-
   cis,cis-3,6-dodecadienoyl-CoA + FAD -> FADH2 + trans,cis-lauro-2,6-dienoyl-CoA  (mitochondria)
   Genes: ECH1 or ECI1 or ECI2

14. HMR_3290, EC 4.2.1.17
   H2O + trans,cis-lauro-2,6-dienoyl-CoA -> (3S)-3-hydroxydodec-cis-6-enoyl-CoA  (mitochondria)
   Genes: HADHA or ECHS1

15. HMR_3292, EC 1.1.1.35, 1.1.1.211
   (3S)-3-hydroxydodec-cis-6-enoyl-CoA + NAD+ -> 3-oxolaur-6-cis-enoyl-CoA + H+ + NADH  (mitochondria)
   Genes: HSD17B10 or HADHA or HADH

16. HMR_3293, EC 2.3.1.16, 1.1.1.211
   3-oxolaur-6-cis-enoyl-CoA + CoA -> 4-cis-decenoyl-CoA + acetyl-CoA  (mitochondria)
   Genes: HADHA or HADHB or ACAA2

17. HMR_3294, EC 1.3.8.7, 1.3.8.8, 1.3.8.9, 1.3.99.-
   4-cis-decenoyl-CoA + FAD -> 2-trans-4-cis-decadienoyl-CoA + FADH2  (mitochondria)
   Genes: ACADVL or ACADL or ACADM or ACAD9

18. 2, 4-Dienoyl Coenzyme A Reductase (NADPH), EC 1.3.1.34
   2-trans-4-cis-decadienoyl-CoA + NAD+ -> H+ + NADH + trans-3-decenoyl-CoA  (mitochondria)
   Genes: DECR1 or DECR2

19. HMR_3298, EC 5.3.3.8
   (2E)-decenoyl-CoA <-> trans-3-decenoyl-CoA  (mitochondria)
   Genes: ECI1 or ECI2